One subsystem of Bacillus_megaterium_DSM319_SEED_model (yw595/SEED), a genome-scale metabolic model of Priestia megaterium: 18 reactions and 13 genes.
The model file names no subsystems; reactions are grouped by the subsystem or pathway that their identifiers have in BiGG, VMH, KEGG or MetaCyc, so a group may be only a fragment of its pathway.

reaction | equation | compartment | EC | gene rule | PMID
Hexanoyl-CoA:acetyl-CoA C-acyltransferase | Acetyl-CoA + Hexanoyl-CoA <=> CoA + 3-Oxooctanoyl-CoA | cytosol | 2.3.1.16 | (peg.2283) or (peg.4968) or (peg.2444) or (peg.4391) or (peg.5150) | -
(S)-Hydroxyoctanoyl-CoA:NAD+ oxidoreductase | NAD + (S)-Hydroxyoctanoyl-CoA <=> NADH + H+ + 3-Oxooctanoyl-CoA | cytosol | 1.1.1.35 | (peg.4969) or (peg.2269 and peg.4969) | -
(S)-3-Hydroxytetradecanoyl-CoA hydro-lyase | (S)-3-Hydroxytetradecanoyl-CoA <=> H2O + (2E)-Tetradecenoyl-CoA | cytosol | 4.2.1.17 | (peg.4716) or (peg.2276) or (peg.4277) or (peg.544) or (peg.504) or (peg.2270) | -
(S)-3-Hydroxyhexadecanoyl-CoA:NAD+ oxidoreductase | NAD + (S)-3-Hydroxyhexadecanoyl-CoA <=> NADH + H+ + 3-Oxopalmitoyl-CoA | cytosol | 1.1.1.35 | (peg.4969) or (peg.2269 and peg.4969) | -
myristoyl-CoA:acetylCoA C-myristoyltransferase | Acetyl-CoA + Myristoyl-CoA <=> CoA + 3-Oxopalmitoyl-CoA | cytosol | 2.3.1.16 | (peg.2283) or (peg.4968) or (peg.2444) or (peg.4391) or (peg.5150) | -
Lauroyl-CoA:acetyl-CoA C-acyltransferase | Acetyl-CoA + Lauroyl-CoA <=> CoA + 3-Oxotetradecanoyl-CoA | cytosol | 2.3.1.16 | (peg.2283) or (peg.4968) or (peg.2444) or (peg.4391) or (peg.5150) | -
(S)-3-Hydroxytetradecanoyl-CoA:NAD+ oxidoreductase | NAD + (S)-3-Hydroxytetradecanoyl-CoA <=> NADH + H+ + 3-Oxotetradecanoyl-CoA | cytosol | 1.1.1.35 | (peg.4969) or (peg.2269 and peg.4969) | -
(S)-3-Hydroxydodecanoyl-CoA:NAD+ oxidoreductase | NAD + (S)-3-Hydroxydodecanoyl-CoA <=> NADH + H+ + 3-Oxododecanoyl-CoA | cytosol | 1.1.1.35 | (peg.4969) or (peg.2269 and peg.4969) | -
Decanoyl-CoA:acetyl-CoA C-acyltransferase | Acetyl-CoA + Decanoyl-CoA <=> CoA + 3-Oxododecanoyl-CoA | cytosol | 2.3.1.16 | (peg.2283) or (peg.4968) or (peg.2444) or (peg.4391) or (peg.5150) | -
(S)-Hydroxydecanoyl-CoA:NAD+ oxidoreductase | NAD + (S)-Hydroxydecanoyl-CoA <=> NADH + H+ + 3-Oxodecanoyl-CoA | cytosol | 1.1.1.35 | (peg.4969) or (peg.2269 and peg.4969) | -
Octanoyl-CoA:acetyl-CoA C-acyltransferase | Acetyl-CoA + Octanoyl-CoA <=> CoA + 3-Oxodecanoyl-CoA | cytosol | 2.3.1.16 | (peg.2283) or (peg.4968) or (peg.2444) or (peg.4391) or (peg.5150) | -
(S)-Hydroxyhexanoyl-CoA hydro-lyase | (S)-Hydroxyhexanoyl-CoA <=> H2O + (2E)-Hexenoyl-CoA | cytosol | 4.2.1.17 | (peg.4716) or (peg.2276) or (peg.4277) or (peg.544) or (peg.504) or (peg.2270) | -
(S)-Hydroxydecanoyl-CoA hydro-lyase | (S)-Hydroxydecanoyl-CoA <=> H2O + (2E)-Decenoyl-CoA | cytosol | 4.2.1.17 | (peg.4716) or (peg.2276) or (peg.4277) or (peg.544) or (peg.504) or (peg.2270) | -
Acetyl-CoA:acetyl-CoA C-acetyltransferase | Acetyl-CoA + Butyryl-CoA <=> CoA + 3-Oxohexanoyl-CoA | cytosol | 2.3.1.9 | (peg.2283) or (peg.4968) or (peg.2444) or (peg.4391) or (peg.2283) or (peg.4968) or (peg.2444) or (peg.4391) or (peg.5150) | -
(S)-Hydroxyhexanoyl-CoA:NAD+ oxidoreductase | NAD + (S)-Hydroxyhexanoyl-CoA <=> NADH + H+ + 3-Oxohexanoyl-CoA | cytosol | 1.1.1.35 | (peg.4969) or (peg.2269 and peg.4969) | -
(S)-3-Hydroxyhexadecanoyl-CoA hydro-lyase | (S)-3-Hydroxyhexadecanoyl-CoA <=> H2O + (2E)-Hexadecenoyl-CoA | cytosol | 4.2.1.17 | (peg.4716) or (peg.2276) or (peg.4277) or (peg.544) or (peg.504) or (peg.2270) | -
(S)-3-Hydroxydodecanoyl-CoA hydro-lyase | (S)-3-Hydroxydodecanoyl-CoA <=> H2O + (2E)-Dodecenoyl-CoA | cytosol | 4.2.1.17 | (peg.4716) or (peg.2276) or (peg.4277) or (peg.544) or (peg.504) or (peg.2270) | -
(S)-Hydroxyoctanoyl-CoA hydro-lyase | (S)-Hydroxyoctanoyl-CoA <=> H2O + (2E)-Octenoyl-CoA | cytosol | 4.2.1.17 | (peg.4716) or (peg.2276) or (peg.4277) or (peg.544) or (peg.504) or (peg.2270) | -

Subsystem: Fatty acid elongation